One subsystem of P3_G12 (Mvgnu/glyclact), a genome-scale metabolic model of an organism or community that the file does not name: 13 reactions and 4 genes.
The model file names no subsystems; reactions are grouped by the subsystem or pathway that their identifiers have in BiGG, VMH, KEGG or MetaCyc, so a group may be only a fragment of its pathway.

- Ampicillin [periplasm] + H+ [periplasm] => Ampicillin [extracellular space] + H+ [cytosol]. Ampicilin  transport out via proton antiport TtgABC system  periplasmexternal, encoded by LHLLFIHP_03508.
- Chloramphenicol [cytosol] + H+ [periplasm] => Chloramphenicol [extracellular space] + H+ [cytosol]. Chloramphenicol extrusion, encoded by LHLLFIHP_03508.
- Formaldehyde [cytosol] + H+ [periplasm] => Formaldehyde [periplasm] + H+ [cytosol]. Formaldehyde extrusion  pp, encoded by LHLLFIHP_03123 or LHLLFIHP_03387.
- H+ [periplasm] + Indole 3 acetate [cytosol] => H+ [cytosol] + Indole 3 acetate [periplasm]. Indole 3 acetic acid export  periplasm, encoded by LHLLFIHP_01458.
- H+ [periplasm] + Indole [cytosol] => H+ [cytosol] + Indole [extracellular space]. Indole transport out via proton antiport  cytosolexternal, encoded by LHLLFIHP_03508.
- H+ [periplasm] + Indole [periplasm] => H+ [cytosol] + Indole [extracellular space]. Indole transport out via proton antiport  periplasmexternal, encoded by LHLLFIHP_03508.
- H+ [periplasm] + M-Xylene [cytosol] => H+ [cytosol] + M-Xylene [extracellular space]. M xylene  transport out via proton antiport  cytosolexternal, encoded by LHLLFIHP_03508.
- H+ [periplasm] + M-Xylene [periplasm] => H+ [cytosol] + M-Xylene [extracellular space]. M xylene transport out via proton antiport  periplasmexternal, encoded by LHLLFIHP_03508.
- H+ [periplasm] + P-methyltoluene [cytosol] => H+ [cytosol] + P-methyltoluene [extracellular space]. P xylene  transport out via proton antiport  cytosolexternal, encoded by LHLLFIHP_03508.
- H+ [periplasm] + P-methyltoluene [periplasm] => H+ [cytosol] + P-methyltoluene [extracellular space]. P xylene transport out via proton antiport  periplasmexternal, encoded by LHLLFIHP_03508.
- H+ [periplasm] + Toluene [cytosol] => H+ [cytosol] + Toluene [extracellular space]. Toluene  transport out via proton antiport  cytosolexternal, encoded by LHLLFIHP_03508.
- H+ [periplasm] + Toluene [periplasm] => H+ [cytosol] + Toluene [extracellular space]. Toluene transport out via proton antiport  periplasmexternal, encoded by LHLLFIHP_03508.
- H+ [periplasm] + Tetracycline [cytosol] => H+ [cytosol] + Tetracycline [extracellular space]. Tetracycline transport via TtgABC  system, encoded by LHLLFIHP_03508.

Subsystem: Transport, solvent extrusion